Branched-Chain Amino Acid Biosynthesis in Vibrio vulnificus YJ016
Subsystem of Vibrio vulnificus YJ016 SEED model (ModelSEED/ProjectNotebooks), a genome-scale metabolic model of Vibrio vulnificus YJ016. It holds 14 reactions and 13 genes.

1. L-threonine ammonia-lyase (rxn00737), EC 4.3.1.19
   L-Threonine -> NH3 + 2-Oxobutyrate  (cytosol)
   Genes: peg.3310

2. (S)-2-Aceto-2-hydroxybutanoate pyruvate-lyase (carboxylating) (rxn03194), EC 2.2.1.6
   2-Oxobutyrate + 2-Hydroxyethyl-ThPP <-> TPP + 2-Aceto-2-hydroxybutanoate  (cytosol)
   Genes: (peg.3306 and peg.3307) or peg.563 or peg.564

3. pyruvate:thiamin diphosphate acetaldehydetransferase (rxn00011), EC 1.2.4.1
   Pyruvate + TPP + H+ -> CO2 + 2-Hydroxyethyl-ThPP  (cytosol)
   Genes: peg.2841 or (peg.3306 and peg.3307) or peg.563 or peg.564

4. 2-Acetolactate pyruvate-lyase (carboxylating) (rxn02185), EC 2.2.1.6
   TPP + ALCTT <-> Pyruvate + 2-Hydroxyethyl-ThPP  (cytosol)
   Genes: (peg.3306 and peg.3307) or peg.563 or peg.564

5. (S)-2-Aceto-2-hydroxybutanoate:NADP+ oxidoreductase (isomerizing) (rxn03436), EC 1.1.1.86
   2-Aceto-2-hydroxybutanoate <-> (R)-3-Hydroxy-3-methyl-2-oxopentanoate  (cytosol)
   Genes: peg.104

6. (R)-2,3-Dihydroxy-3-methylpentanoate:NADP+ oxidoreductase (rxn03435), EC 1.1.1.86
   NADP + 2,3-Dihydroxy-3-methylvalerate <-> NADPH + H+ + (R)-3-Hydroxy-3-methyl-2-oxopentanoate  (cytosol)
   Genes: peg.104

7. (R)-2,3-Dihydroxy-3-methylbutanoate:NADP+ oxidoreductase (rxn03068), EC 1.1.1.86
   NADP + 2,3-Dihydroxy-isovalerate <-> NADPH + H+ + 2-Oxo-3-hydroxyisovalerate  (cytosol)
   Genes: peg.104

8. 2-Acetolactate methylmutase (rxn02187), EC 5.4.99.3
   ALCTT <-> 2-Oxo-3-hydroxyisovalerate  (cytosol)
   Genes: peg.104

9. 2,3-Dihydroxy-3-methylbutanoate hydro-lyase (rxn00898), EC 4.2.1.9
   2,3-Dihydroxy-isovalerate -> H2O + 3-Methyl-2-oxobutanoate  (cytosol)
   Genes: peg.3309 or peg.4908

10. 3-Carboxy-3-hydroxy-4-methylpentanoate 3-methyl-2-oxobutanoate-lyase (rxn00902), EC 2.3.3.13
   H2O + Acetyl-CoA + 3-Methyl-2-oxobutanoate -> CoA + H+ + 2-Isopropylmalate  (cytosol)
   Genes: peg.555

11. 2-Isopropylmalate hydro-lyase (rxn02789), EC 4.2.1.33
   2-Isopropylmalate <-> H2O + 2-Isopropylmaleate  (cytosol)
   Genes: peg.5390 and peg.553

12. 3-Isopropylmalate hydro-lyase (rxn02811), EC 4.2.1.33
   3-Isopropylmalate <-> H2O + 2-Isopropylmaleate  (cytosol)
   Genes: peg.5390 and peg.553

13. (R)-2,3-Dihydroxy-3-methylpentanoate hydro-lyase (rxn03437), EC 4.2.1.9
   2,3-Dihydroxy-3-methylvalerate -> H2O + 3MOP  (cytosol)
   Genes: peg.3309 or peg.4908

14. 3-Isopropylmalate:NAD+ oxidoreductase (rxn03062), EC 1.1.1.85
   NAD + 3-Isopropylmalate <-> NADH + H+ + 2-isopropyl-3-oxosuccinate  (cytosol)
   Genes: peg.554